A KEGG organism pathway
Organism: Staphylococcus xylosus C2a (Prokaryotes > Bacteria > Bacilli > Staphylococcus)
Projected from a reference pathway through KEGG orthologs, so not all of it need apply to this organism.

Interactions and regulation (reference wiring, genes placed by orthology):
* Orthophosphate is linked to the complex of pstB + pstA + SXYL_01485 [pstC] + pstS (relation type not given).
* Teichoic acid is linked to the complex of tagH/SXYL_00965 [tagH] + tagG/SXYL_00966 [tagG]/SXYL_01022 [tagG] (relation type not given).
* Hemine is linked to the complex of hrtA + hrtB (relation type not given).
* Spermidine/Putrescine is linked to the complex of potA + potB + potC + potD (relation type not given).
* Molybdate is linked to the complex of modC + modB + modA (relation type not given).
* L-Cystine is linked to the complex of SXYL_00266 [tcyC] + SXYL_00265 [tcyB] + SXYL_00264 [tcyA] (relation type not given).
* L-Cystine is linked to the complex of SXYL_00665 [tcyN] + SXYL_00661 [tcyM] + SXYL_00662 [tcyL] + SXYL_00664 [tcyK] (relation type not given).
* Bacitracin is linked to the complex of SXYL_00329 [bceA] + SXYL_00330 [bceB] (relation type not given).
* L-Arginine/L-Lysine/L-Histidine is linked to the complex of SXYL_01005 [artQ] + SXYL_01006 [artR] (relation type not given).
* Betaine/Choline/L-Proline is linked to the complex of opuCA/SXYL_02128 [opuA] + opuCB/opuCD/SXYL_02127 [opuC] + opuCC/SXYL_02127 [opuC]/SXYL_01095 [opuC] (relation type not given).
* D-Methionine is linked to the complex of metN2/metN1 + SXYL_02014 [metI]/SXYL_02602 [metI] + SXYL_02013 [metQ]/SXYL_02603 [metQ]/SXYL_00275 [metQ] (relation type not given).
* Oligopeptide is linked to the complex of oppF + oppD + oppC + oppB + oppA (relation type not given).
* Nickel(2+) is linked to the complex of nikE + nikD + nikC + nikB + nikA (relation type not given).
* Fe(III)dicitrate is linked to the complex of htsA + htsB + htsC (relation type not given).
* Manganese is linked to the complex of sitA/SXYL_02660 [mntA] + sitB/mtsC + sitC/SXYL_02658 [mntC] (relation type not given).
* Zinc cation is linked to the complex of SXYL_01300 [znuC] + SXYL_01301 [znuB] + SXYL_00416 [znuA]/SXYL_00520 [znuA] (relation type not given).
* AI-2/D-Ribose/D-Xylose is linked to the complex of rbsA + rbsC + rbsB (relation type not given).
* Biotin is linked to SXYL_00668 [bioY] (relation type not given).
* Biotin is linked to the complex of ecfT/SXYL_01860 [ecfT]/SXYL_00390 [ecfT] + ecfA1 + SXYL_00668 [bioY] + ecfA2 (relation type not given).

Genes:
* modA (SXYL_00675): Molybdate ABC transporter, substrate-binding protein ModA [K02020]
* modB (SXYL_00676): Molybdate ABC transporter, permease protein [K02018]
* modC (SXYL_00677): Molybdenum ABC transporter, ATP-binding protein ModC [K02017; EC 7.3.2.5]
* potD (SXYL_01833): Spermidine/putrescine-binding periplasmic protein [K11069]
* potC (SXYL_01834): Putative spermidine/putrescine ABC transporter, permease protein [K11070]
* potB (SXYL_01835): Spermidine/putrescine ABC transporter, inner membrane subunit [K11071]
* potA (SXYL_01836): Spermidine/putrescine import ATP-binding protein PotA [K11072; EC 7.6.2.11]
* opuCC (SXYL_00490): Glycine betaine/carnitine/choline ABC transporter opuCC [K05845]
* SXYL_02127: Glycine/betaine/choline ABC transporter periplasmic protein [K05845, K05846]
* SXYL_01095: Glycine/betaine ABC transporter substrate-binding protein [K05845]
* opuCB (SXYL_00489): ABC-type proline glycine betaine transport system permease component [K05846]
* opuCD (SXYL_00491): ABC-type proline glycine betaine transport system permease component [K05846]
* opuCA (SXYL_00488): Glycine betaine/carnitine/choline ABC transporter [K05847; EC 7.6.2.9]
* SXYL_02128: Glycine/betaine/choline ABC transporter ATPase [K05847; EC 7.6.2.9]
* rbsB (SXYL_01518): Ribose ABC transporter substrate-binding protein [K10439]
* rbsC (SXYL_01519): Ribose ABC transporter permease [K10440]
* rbsA (SXYL_01520): Ribose import ATP-binding protein RbsA [K10441; EC 7.5.2.7]
* rbsD (SXYL_01521): D-ribose pyranase [K06726; EC 5.4.99.62]
* pstS (SXYL_01484): Phosphate-binding protein PstS [K02040]
* SXYL_01485: ABC-type phosphate transport system permease component [K02037]
* pstA (SXYL_01486): Phosphate ABC transporter, permease protein PstA [K02038]
* pstB (SXYL_01487): Phosphate import ATP-binding protein PstB [K02036; EC 7.3.2.1]
* SXYL_00264: Amino acid ABC transporter substrate-binding protein [K02424]
* SXYL_00265: ABC-type amino acid transport system permease component [K10009]
* SXYL_00266: ABC-type polar amino acid transport system ATPase component [K10010; EC 7.4.2.1]
* SXYL_00664: Amino acid ABC transporter substrate-binding protein [K16957]
* SXYL_00662: ABC-type amino acid transport system permease component [K16958]
* SXYL_00661: ABC-type amino acid transport system permease component [K16959]
* SXYL_00665: Glutamate ABC transporter, ATP-binding subunit [K16960; EC 7.4.2.1]
* SXYL_01005: ABC-type amino acid transport system permease component [K17077]
* SXYL_01006: ABC-type polar amino acid transport system ATPase component [K23060; EC 7.4.2.1]
* SXYL_02013: Lipoprotein [K02073]
* SXYL_02603: Lipoprotein [K02073]
* SXYL_00275: Lipoprotein [K02073]
* SXYL_02014: ABC transporter, permease protein [K02072]
* SXYL_02602: ABC transporter, permease protein [K02072]
* metN2 (SXYL_02015): Methionine import ATP-binding protein metN 2 [K02071]
* metN1 (SXYL_02601): Methionine import ATP-binding protein metN 1 [K02071]
* oppA (SXYL_01936): Oligopeptide ABC transporter, periplasmic oligopeptide-binding protein OppA [K15580]
* oppB (SXYL_01940): Oligopeptide transport system permease protein OppB [K15581]
* oppC (SXYL_01939): Oligopeptide ABC transporter, permease protein [K15582]
* oppD (SXYL_01938): Oligopeptide transport system ATP-binding protein OppD [K15583]
* oppF (SXYL_01937): Oligopeptide transport system ATP-binding protein OppF [K10823]
* nikA (SXYL_00071): Nickel-binding periplasmic protein precursor [K15584]
* nikB (SXYL_00072): Nickel transport system permease protein nikB [K15585]
* nikC (SXYL_00073): Nickel transport system permease protein nikC [K15586]
* nikD (SXYL_00074): Nickel import ATP-binding protein nikD [K15587; EC 7.2.2.11]
* nikE (SXYL_00075): Nickel import ATP-binding protein nikE [K10824; EC 7.2.2.11]
* htsA (SXYL_00751): Iron compound ABC transporter, iron compound-binding protein [K23181]
* htsC (SXYL_00753): Iron compound ABC transporter, permease protein [K23182]
* htsB (SXYL_00752): Iron compound ABC transporter, permease protein [K23183]
* sitC (SXYL_02218): ABC metal ion transport system extracellular binding protein [K19975]
* SXYL_02658: Metal cation ABC transporter [K19975]
* sitB (SXYL_02217): Iron/manganese/zinc ABC transporter permease [K19976]
* mtsC (SXYL_02659): Metal ion ABC transporter, permease protein [K19976]
* SXYL_02660: Putative manganese transport system ATP-binding protein MntA [K19973; EC 7.2.2.5]
* sitA (SXYL_02216): ABC metal ion transport system ATP-binding protein [K19973; EC 7.2.2.5]
* SXYL_00416: Putative ABC-type Mn Zn transport system periplasmic Mn Zn-binding protein [K09815]
* SXYL_00520: Putative Zinc ABC transporter substrate-binding protein [K09815]
* SXYL_01301: Mn/Zn ABC transport system permease component [K09816]
* SXYL_01300: Mn/Zn ABC transporter ATP-binding protein [K09817; EC 7.2.2.20]
* SXYL_00668: Biotin biosynthesis protein BioY [K03523]
* SXYL_01860: Putative ABC-type cobalt transport system permease component [K16785]
* ecfT (SXYL_00735): Energy-coupling factor transporter transmembrane protein EcfT [K16785]
* SXYL_00390: ABC-type cobalt transport system permease component [K16785]
* ecfA1 (SXYL_00733): Energy-coupling factor transporter ATP-binding protein EcfA1 [K16786; EC 7.-.-.-]
* ecfA2 (SXYL_00734): Energy-coupling factor transporter ATP-binding protein EcfA2 [K16787; EC 7.-.-.-]
* SXYL_00966: Putative ABC-type polysaccharide polyol phosphate export system permease component [K09692]
* SXYL_01022: Teichoic acid translocation permease protein [K09692]
* tagG (SXYL_02211): Teichoic acid ABC transporter permease protein [K09692]
* SXYL_00965: ABC transporter ATP-binding protein [K09693; EC 7.5.2.4]
* tagH (SXYL_02212): Teichoic acids export ATP-binding protein TagH [K09693; EC 7.5.2.4]
* hrtB (SXYL_00585): Putative hemin transport system permease protein hrtB [K09813]
* hrtA (SXYL_00586): Putative hemin import ATP-binding protein hrtA [K09814; EC 7.6.2.-]
* SXYL_00330: ABC transporter, inner membrane subunit [K11632]
* SXYL_00329: ABC-type antimicrobial peptide transport system ATPase component [K11631]
* SXYL_00413: ABC-type multidrug protein lipid transport system ATPase component [K18889]
* SXYL_00414: ABC-type multidrug protein lipid transport system ATPase component [K18890]
* SXYL_02206: Putative ABC transporter ATP-binding protein [K18104; EC 7.6.2.2]
* SXYL_02164: Putative ABC-type transport system ATPase component [K16012]
* SXYL_02165: ABC transporter ATP-binding protein [K16013]

Name of this pathway: ABC transporters - Staphylococcus xylosus C2a
KEGG pathway sxo02010
Class: Environmental Information Processing > Membrane transport
